A KEGG organism pathway
Organism: Streptomyces fagopyri (Prokaryotes > Bacteria > Actinomycetota > Streptomyces)
Genes are placed on KEGG's reference pathway by orthology. The organism may not use every step.
Only part of this genome's gene assignments is listed here. (part 2 of 2)

## Further reactions
  Succinate semialdehyde <=> Succinate. Succinate semialdehyde + NAD+ + H2O <=> Succinate + NADH + H+ (R00713, EC 1.2.1.16). Catalysed by succinate-semialdehyde dehydrogenase / glutarate-semialdehyde dehydrogenase: GFH48_02285, GFH48_17075, GFH48_34435.
  Succinate semialdehyde <=> Succinate. Succinate semialdehyde + NADP+ + H2O <=> Succinate + NADPH + H+ (R00714, EC 1.2.1.16, 1.2.1.79). Catalysed by succinate-semialdehyde dehydrogenase / glutarate-semialdehyde dehydrogenase: GFH48_02285, GFH48_17075, GFH48_34435.
  (S)-3-Hydroxybutanoyl-CoA <=> Acetoacetyl-CoA. (S)-3-Hydroxybutanoyl-CoA + NADP+ <=> Acetoacetyl-CoA + NADPH + H+ (R01976, EC 1.1.1.157). Catalysed by 3-hydroxybutyryl-CoA dehydrogenase: GFH48_20245.
  Oxaloacetate <=> Phosphoenolpyruvate. GTP + Oxaloacetate <=> GDP + Phosphoenolpyruvate + CO2 (R00431, EC 4.1.1.32). Catalysed by phosphoenolpyruvate carboxykinase (GTP): GFH48_15995.
  Oxaloacetate <=> Phosphoenolpyruvate. ITP + Oxaloacetate <=> IDP + Phosphoenolpyruvate + CO2 (R00726, EC 4.1.1.32). Catalysed by phosphoenolpyruvate carboxykinase (GTP): GFH48_15995.
  Adipate semialdehyde <=> Adipate. Adipate semialdehyde + NADP+ + H2O <=> Adipate + NADPH + H+ (R05099, EC 1.2.1.4). Catalysed by NADP-dependent aldehyde dehydrogenase: GFH48_30745.
  L-Glutamate <=> L-Glutamine. 2 L-Glutamate + NADP+ <=> L-Glutamine + 2-Oxoglutarate + NADPH + H+ (R00114, EC 1.4.1.13). Catalysed by glutamate synthase (NADPH) large chain: gltB; glutamate synthase (NADPH) small chain: gltD.
  L-Glutamate <=> 2-Oxoglutarate. L-Glutamate + NAD+ + H2O <=> 2-Oxoglutarate + Ammonia + NADH + H+ (R00243, EC 1.4.1.2, 1.4.1.3). Catalysed by glutamate dehydrogenase (NAD(P)+): GFH48_08035; glutamate dehydrogenase: GFH48_24600.
  2-Oxoglutarate <=> Succinyl-CoA. 2-Oxoglutarate + CoA + NAD+ <=> Succinyl-CoA + CO2 + NADH + H+ (R08549, EC 1.2.1.105). Catalysed by dihydrolipoyl dehydrogenase: lpdA; multifunctional 2-oxoglutarate metabolism enzyme: GFH48_14630.
  L-Glutamate <=> 4-Aminobutanoate. L-Glutamate <=> 4-Aminobutanoate + CO2 (R00261, EC 4.1.1.15). Catalysed by glutamate decarboxylase: GFH48_18765.
  4-Aminobutanoate <=> Succinate semialdehyde. 4-Aminobutanoate + 2-Oxoglutarate <=> Succinate semialdehyde + L-Glutamate (R01648, EC 2.6.1.19). Catalysed by 4-aminobutyrate aminotransferase: GFH48_09980; 4-aminobutyrate aminotransferase / (S)-3-amino-2-methylpropionate transaminase / 5-aminovalerate transaminase: gabT.
  L-Glutamate <=> L-Glutamyl-tRNA(Glu). tRNA(Glu) + L-Glutamate + ATP <=> L-Glutamyl-tRNA(Glu) + Diphosphate + AMP (R05578, EC 6.1.1.17). Catalysed by glutamyl-tRNA synthetase: GFH48_13215.
  (S)-4-Amino-5-oxopentanoate <=> 5-Aminolevulinate. 5-Aminolevulinate <=> (S)-4-Amino-5-oxopentanoate (R02272, EC 5.4.3.8). Catalysed by glutamate-1-semialdehyde 2,1-aminomutase: hemL (GFH48_18140), GFH48_34895.
  5-Aminolevulinate <=> Porphobilinogen. 2 5-Aminolevulinate <=> Porphobilinogen + 2 H2O (R00036, EC 4.2.1.24). Catalysed by porphobilinogen synthase: hemB (GFH48_18310).
  Porphobilinogen <=> Hydroxymethylbilane. 4 Porphobilinogen + H2O <=> Hydroxymethylbilane + 4 Ammonia (R00084, EC 2.5.1.61). Catalysed by hydroxymethylbilane synthase: hemC (GFH48_18320), hemC (GFH48_25830).
  Uroporphyrinogen III <=> Precorrin 2. 2 S-Adenosyl-L-methionine + Uroporphyrinogen III <=> 2 S-Adenosyl-L-homocysteine + Precorrin 2 (R03194, EC 2.1.1.107). Catalysed by uroporphyrin-III C-methyltransferase / precorrin-2 dehydrogenase / sirohydrochlorin ferrochelatase: cobA (GFH48_32745).
  Precorrin 2 <=> Sirohydrochlorin. Precorrin 2 + NAD+ <=> Sirohydrochlorin + NADH + H+ (R03947, EC 1.3.1.76). Catalysed by uroporphyrin-III C-methyltransferase / precorrin-2 dehydrogenase / sirohydrochlorin ferrochelatase: cobA.
  3-Phospho-D-glycerate <=> 3-Phosphonooxypyruvate. 3-Phospho-D-glycerate + NAD+ <=> 3-Phosphonooxypyruvate + NADH + H+ (R01513, EC 1.1.1.95). Catalysed by D-3-phosphoglycerate dehydrogenase / 2-oxoglutarate reductase: GFH48_13395, GFH48_26490.
  D-Fructose 6-phosphate <=> D-Erythrose 4-phosphate. D-Fructose 6-phosphate + Orthophosphate <=> Acetyl phosphate + D-Erythrose 4-phosphate + H2O (R00761, EC 4.1.2.22). Catalysed by xylulose-5-phosphate/fructose-6-phosphate phosphoketolase: GFH48_35645.
  Hydrogen sulfide + O-Acetyl-L-serine <=> Acetate + L-Cysteine. O-Acetyl-L-serine + Hydrogen sulfide <=> L-Cysteine + Acetate (R00897, EC 2.5.1.47). Catalysed by cysteine synthase: GFH48_36215.
  L-Serine <=> 5,10-Methylenetetrahydromethanopterin. L-Serine + 5,6,7,8-Tetrahydromethanopterin <=> 5,10-Methylenetetrahydromethanopterin + Glycine + H2O (R09099, EC 2.1.2.1). Catalysed by glycine hydroxymethyltransferase: GFH48_13615, GFH48_14125, GFH48_16785.
  2-Phospho-D-glycerate <=> 3-Phospho-D-glycerate (R01518, EC 5.4.2.11). Catalysed by 2,3-bisphosphoglycerate-dependent phosphoglycerate mutase: GFH48_22215.
  alpha-D-Glucose 6-phosphate <=> beta-D-Fructose 6-phosphate (R02740, EC 5.3.1.9). Catalysed by glucose-6-phosphate isomerase: GFH48_08820, GFH48_30410.
  Homogentisate <=> 4-Maleylacetoacetate. Homogentisate + Oxygen <=> 4-Maleylacetoacetate (R02519, EC 1.13.11.5). Catalysed by homogentisate 1,2-dioxygenase: GFH48_31740.
  4-Hydroxybenzoate <=> Phenol. 4-Hydroxybenzoate <=> Phenol + CO2 (R01238, EC 4.1.1.61). Catalysed by flavin prenyltransferase: GFH48_18060.
  3,4-Dihydroxybenzoate <=> 3-Carboxy-cis,cis-muconate. 3,4-Dihydroxybenzoate + Oxygen <=> 3-Carboxy-cis,cis-muconate (R01631, EC 1.13.11.3). Catalysed by protocatechuate 3,4-dioxygenase, alpha subunit: pcaG (GFH48_08405); protocatechuate 3,4-dioxygenase, beta subunit: pcaH (GFH48_08400).
  Formate <=> CO2. Formate + NAD+ <=> H+ + CO2 + NADH (R00519, EC 1.17.1.9). Catalysed by formate dehydrogenase: GFH48_19815; formate dehydrogenase subunit gamma: GFH48_01940, GFH48_31910.
  S-(Hydroxymethyl)glutathione <=> S-Formylglutathione. S-(Hydroxymethyl)glutathione + NAD+ <=> S-Formylglutathione + NADH + H+ (R06983, EC 1.1.1.284). Catalysed by S-(hydroxymethyl)glutathione dehydrogenase / alcohol dehydrogenase: GFH48_28360, GFH48_31775.
  D-Gluconic acid <=> 6-Phospho-D-gluconate. ATP + D-Gluconic acid <=> ADP + 6-Phospho-D-gluconate (R01737, EC 2.7.1.12). Catalysed by gluconokinase: GFH48_09120.
  L-2,4-Diaminobutanoate <=> 1,3-Diaminopropane. L-2,4-Diaminobutanoate <=> 1,3-Diaminopropane + CO2 (R07650, EC 4.1.1.86). Catalysed by L-2,4-diaminobutyrate decarboxylase: GFH48_29950.
  Ectoine <=> 5-Hydroxyectoine. Ectoine + 2-Oxoglutarate + Oxygen <=> 5-Hydroxyectoine + Succinate + CO2 (R08050, EC 1.14.11.55). Catalysed by ectoine hydroxylase: thpD (GFH48_30770).
  3-Hydroxypimeloyl-CoA <=> 3-Oxopimeloyl-CoA. 3-Hydroxypimeloyl-CoA + NAD+ <=> 3-Oxopimeloyl-CoA + NADH + H+ (R05305, EC 1.1.1.35). Catalysed by 3-hydroxyacyl-CoA dehydrogenase / enoyl-CoA hydratase / 3-hydroxybutyryl-CoA epimerase: GFH48_08250.
  3-Oxopimeloyl-CoA <=> Glutaryl-CoA. 3-Oxopimeloyl-CoA + CoA <=> Glutaryl-CoA + Acetyl-CoA (R05586, EC 2.3.1.16). Catalysed by acetyl-CoA acyltransferase: GFH48_28325.
  Xanthine <=> Urate. Xanthine + NAD+ + H2O <=> Urate + NADH + H+ (R02103, EC 1.17.1.4). Catalysed by xanthine dehydrogenase YagS FAD-binding subunit: GFH48_35600.
  Urate <=> 5-Hydroxyisourate. Urate + Oxygen + H2O <=> 5-Hydroxyisourate + Hydrogen peroxide (R02106, EC 1.7.3.3). Catalysed by urate oxidase: pucL (GFH48_10320).
  5-Hydroxyisourate <=> 5-Hydroxy-2-oxo-4-ureido-2,5-dihydro-1H-imidazole-5-carboxylate. 5-Hydroxyisourate + H2O <=> 5-Hydroxy-2-oxo-4-ureido-2,5-dihydro-1H-imidazole-5-carboxylate (R06601, EC 3.5.2.17). Catalysed by 5-hydroxyisourate hydrolase: uraH (GFH48_10325).
  (S)-Allantoin <=> Allantoate. (S)-Allantoin + H2O <=> Allantoate (R02425, EC 3.5.2.5). Catalysed by allantoinase: allB (GFH48_10200).
  Allantoate <=> (S)-Ureidoglycolate + Urea. Allantoate + H2O <=> (S)-Ureidoglycolate + Urea (R02422, EC 3.5.3.4). Catalysed by allantoicase: alc (GFH48_10195).
  Urea <=> HCO3- + Ammonia. Urea + 2 H2O <=> HCO3- + 2 Ammonia (R13420, EC 3.5.1.5). Catalysed by urease subunit alpha: GFH48_13320, GFH48_34300; urease subunit beta: GFH48_34295; urease subunit gamma: GFH48_34290.
  Ammonia <=> L-Glutamine. ATP + L-Glutamate + Ammonia <=> ADP + Orthophosphate + L-Glutamine (R00253, EC 6.3.1.2). Catalysed by glutamine synthetase: glnA (GFH48_28775), GFH48_28915, glnA (GFH48_28960), GFH48_32370.
  1,3,7-Trimethyluric acid <=> 3,6,8-Trimethylallantoin. 1,3,7-Trimethyluric acid + Oxygen + 2 H2O <=> 3,6,8-Trimethylallantoin + CO2 + Hydrogen peroxide (R07981, EC 1.7.3.3). Catalysed by urate oxidase: pucL.
  O-Succinyl-L-homoserine + Hydrogen sulfide <=> L-Homocysteine + Succinate (R01288, EC 2.5.1.48). Catalysed by cystathionine gamma-synthase: GFH48_16100.
  3-Oxoadipate <=> 2-Maleylacetate. 3-Oxoadipate + NAD+ <=> 2-Maleylacetate + NADH + H+ (R02988, EC 1.3.1.32). Catalysed by maleylacetate reductase: GFH48_10080.
  3-Oxoadipate <=> 2-Maleylacetate. 3-Oxoadipate + NADP+ <=> 2-Maleylacetate + NADPH + H+ (R02989, EC 1.3.1.32). Catalysed by maleylacetate reductase: GFH48_10080.
  Thiosulfate <=> Sulfite. Thiosulfate + Cyanide ion <=> Sulfite + Thiocyanate (R01931, EC 2.8.1.1). Catalysed by thiosulfate/3-mercaptopyruvate sulfurtransferase: GFH48_11560, GFH48_22025.
  Carbamoyl phosphate <=> Ammonia + CO2. ATP + Ammonia + HCO3- <=> ADP + Carbamoyl phosphate + H2O (R00150, EC 2.7.2.2). Catalysed by carbamate kinase: GFH48_35675.
  D-Glucose 1-phosphate <=> UDP-glucose. UTP + D-Glucose 1-phosphate <=> Diphosphate + UDP-glucose (R00289, EC 2.7.7.9). Catalysed by UTP--glucose-1-phosphate uridylyltransferase: galU (GFH48_23530).
  UDP-glucose <=> UDP-glucuronate. UDP-glucose + H2O + 2 NAD+ <=> UDP-glucuronate + 2 NADH + 2 H+ (R00286, EC 1.1.1.22). Catalysed by UDPglucose 6-dehydrogenase: GFH48_24315.
  O-Phospho-L-serine <=> L-Serine. O-Phospho-L-serine + H2O <=> L-Serine + Orthophosphate (R00582, EC 3.1.3.3). Catalysed by phosphoserine phosphatase: GFH48_20870.
  Ethanol <=> Acetaldehyde. Ethanol + NADP+ <=> Acetaldehyde + NADPH + H+ (R00746, EC 1.1.1.2). Catalysed by alcohol dehydrogenase (NADP+): GFH48_16160.
  Ethanol <=> Acetaldehyde. Ethanol + NAD+ <=> Acetaldehyde + NADH + H+ (R00754, EC 1.1.1.1). Catalysed by alcohol dehydrogenase: GFH48_01480, GFH48_04740; S-(hydroxymethyl)glutathione dehydrogenase / alcohol dehydrogenase: GFH48_28360, GFH48_31775; alcohol dehydrogenase, propanol-preferring: GFH48_33840, GFH48_34570, GFH48_37590.
  D-Fructose 1-phosphate <=> Glycerone phosphate. D-Fructose 1-phosphate <=> Glycerone phosphate + D-Glyceraldehyde (R02568, EC 4.1.2.13). Catalysed by fructose-bisphosphate aldolase, class II: fbaA.
  alpha-D-Glucose <=> beta-D-Glucose (R01602, EC 5.1.3.3). Catalysed by aldose 1-epimerase: GFH48_19545.
  beta-D-Glucose <=> beta-D-Glucose 6-phosphate. ATP + beta-D-Glucose <=> ADP + beta-D-Glucose 6-phosphate (R01600, EC 2.7.1.2). Catalysed by glucokinase: GFH48_02160, GFH48_10125, GFH48_22525, GFH48_29300, GFH48_35975.
  beta-D-Glucose <=> beta-D-Glucose 6-phosphate. Polyphosphate + beta-D-Glucose <=> Polyphosphate + beta-D-Glucose 6-phosphate (R02187, EC 2.7.1.63). Catalysed by polyphosphate glucokinase: GFH48_15645.
  alpha-D-Glucose <=> alpha-D-Glucose 6-phosphate. ATP + alpha-D-Glucose <=> ADP + alpha-D-Glucose 6-phosphate (R01786, EC 2.7.1.2). Catalysed by glucokinase: GFH48_02160, GFH48_10125, GFH48_22525, GFH48_29300, GFH48_35975.
  alpha-D-Glucose <=> alpha-D-Glucose 6-phosphate. Polyphosphate + alpha-D-Glucose <=> Polyphosphate + alpha-D-Glucose 6-phosphate (R02189, EC 2.7.1.63). Catalysed by polyphosphate glucokinase: GFH48_15645.
  Butanoyl-CoA <=> Crotonoyl-CoA. Butanoyl-CoA + NADP+ <=> Crotonoyl-CoA + NADPH + H+ (R09738, EC 1.3.1.86). Catalysed by crotonyl-CoA reductase: ccrA (GFH48_09625).
  2,4,6/3,5-Pentahydroxycyclohexanone <=> 3D-3,5/4-Trihydroxycyclohexane-1,2-dione. 2,4,6/3,5-Pentahydroxycyclohexanone <=> 3D-3,5/4-Trihydroxycyclohexane-1,2-dione + H2O (R02782, EC 4.2.1.44). Catalysed by inosose dehydratase: GFH48_25970.
  3D-3,5/4-Trihydroxycyclohexane-1,2-dione <=> 5-Deoxy-D-glucuronate. 3D-3,5/4-Trihydroxycyclohexane-1,2-dione + H2O <=> 5-Deoxy-D-glucuronate (R08603, EC 3.7.1.22). Catalysed by 3D-(3,5/4)-trihydroxycyclohexane-1,2-dione acylhydrolase (decyclizing): iolD (GFH48_25990).
  5-Deoxy-D-glucuronate <=> 2-Deoxy-5-keto-D-gluconic acid (R08503, EC 5.3.1.30). Catalysed by 5-deoxy-glucuronate isomerase: iolB (GFH48_25985).
  2-Deoxy-5-keto-D-gluconic acid <=> 2-Deoxy-5-keto-D-gluconic acid 6-phosphate. 2-Deoxy-5-keto-D-gluconic acid + ATP <=> 2-Deoxy-5-keto-D-gluconic acid 6-phosphate + ADP (R05661, EC 2.7.1.92). Catalysed by 5-dehydro-2-deoxygluconokinase: iolC (GFH48_25975).
  Benzoyl phosphate <=> Benzoate. Benzoyl phosphate + H2O <=> Benzoate + Orthophosphate (R01421, EC 3.6.1.7). Catalysed by acylphosphatase: GFH48_12980.
  Cholesterol <=> Cholest-4-en-3-one. Cholesterol + Oxygen <=> Cholest-4-en-3-one + Hydrogen peroxide (R01459, EC 1.1.3.6). Catalysed by cholesterol oxidase: GFH48_17070.
  L-Homoserine <=> O-Phospho-L-homoserine. ATP + L-Homoserine <=> ADP + O-Phospho-L-homoserine (R01771, EC 2.7.1.39). Catalysed by homoserine kinase: GFH48_14165.
  O-Phospho-L-homoserine <=> L-Threonine. O-Phospho-L-homoserine + H2O <=> L-Threonine + Orthophosphate (R01466, EC 4.2.3.1). Catalysed by threonine synthase: GFH48_15630.
  L-Threonine <=> Glycine. L-Threonine <=> Glycine + Acetaldehyde (R00751, EC 4.1.2.48). Catalysed by threonine aldolase: GFH48_35915.
  L-Homoserine <=> L-Aspartate 4-semialdehyde. L-Homoserine + NAD+ <=> L-Aspartate 4-semialdehyde + NADH + H+ (R01773, EC 1.1.1.3). Catalysed by homoserine dehydrogenase: GFH48_14175.
  L-Homoserine <=> L-Aspartate 4-semialdehyde. L-Homoserine + NADP+ <=> L-Aspartate 4-semialdehyde + NADPH + H+ (R01775, EC 1.1.1.3). Catalysed by homoserine dehydrogenase: GFH48_14175.
  3-[(3aS,4S,7aS)-7a-Methyl-1,5-dioxo-octahydro-1H-inden-4-yl]propanoate <=> 3-[(3aS,4S,7aS)-7a-Methyl-1,5-dioxo-octahydro-1H-inden-4-yl]propanoyl-CoA. ATP + 3-[(3aS,4S,7aS)-7a-Methyl-1,5-dioxo-octahydro-1H-inden-4-yl]propanoate + CoA <=> AMP + Diphosphate + 3-[(3aS,4S,7aS)-7a-Methyl-1,5-dioxo-octahydro-1H-inden-4-yl]propanoyl-CoA (R10769, EC 6.2.1.41). Catalysed by HIP---CoA ligase: GFH48_36350.
  L-Rhamnose <=> L-Rhamnulose (R02437, EC 5.3.1.14). Catalysed by L-rhamnose isomerase / sugar isomerase: rhaI (GFH48_05795).
  meso-2,6-Diaminoheptanedioate <=> L-Lysine. meso-2,6-Diaminoheptanedioate <=> L-Lysine + CO2 (R00451, EC 4.1.1.20). Catalysed by diaminopimelate decarboxylase: lysA (GFH48_14180).
  D-Fructose <=> D-Fructose 1-phosphate. Protein N(pi)-phospho-L-histidine + D-Fructose <=> Protein histidine + D-Fructose 1-phosphate (R03232, EC 2.7.1.202). Catalysed by fructose PTS system EIIBC or EIIC component: GFH48_23455.
  2-Carboxy-2,5-dihydro-5-oxofuran-2-acetate <=> 3-Carboxy-cis,cis-muconate (R03307, EC 5.5.1.2). Catalysed by 3-carboxy-cis,cis-muconate cycloisomerase: pcaB (GFH48_08410).
  2-Carboxy-2,5-dihydro-5-oxofuran-2-acetate <=> 2-Oxo-2,3-dihydrofuran-5-acetate. 2-Carboxy-2,5-dihydro-5-oxofuran-2-acetate <=> 2-Oxo-2,3-dihydrofuran-5-acetate + CO2 (R03470, EC 4.1.1.44). Catalysed by 3-oxoadipate enol-lactonase / 4-carboxymuconolactone decarboxylase: pcaD, pcaC.
  7-Methyl-3-oxo-6-octenoyl-CoA <=> 5-Methylhex-4-enoyl-CoA + Acetyl-CoA. 7-Methyl-3-oxo-6-octenoyl-CoA + CoA <=> 5-Methylhex-4-enoyl-CoA + Acetyl-CoA (R08091, EC 2.3.1.16). Catalysed by acetyl-CoA acyltransferase: GFH48_28325.
  (2E)-5-Methylhexa-2,4-dienoyl-CoA <=> 3-Hydroxy-5-methylhex-4-enoyl-CoA. (2E)-5-Methylhexa-2,4-dienoyl-CoA + H2O <=> 3-Hydroxy-5-methylhex-4-enoyl-CoA (R08093, EC 4.2.1.17). Catalysed by enoyl-CoA hydratase: GFH48_13675; 3-hydroxyacyl-CoA dehydrogenase / enoyl-CoA hydratase / 3-hydroxybutyryl-CoA epimerase: GFH48_08250.
  3-Hydroxy-5-methylhex-4-enoyl-CoA <=> 5-Methyl-3-oxo-4-hexenoyl-CoA. 3-Hydroxy-5-methylhex-4-enoyl-CoA + NAD+ <=> 5-Methyl-3-oxo-4-hexenoyl-CoA + NADH + H+ (R08094, EC 1.1.1.35). Catalysed by 3-hydroxyacyl-CoA dehydrogenase / enoyl-CoA hydratase / 3-hydroxybutyryl-CoA epimerase: GFH48_08250.
  5-Methyl-3-oxo-4-hexenoyl-CoA <=> 3-Methylcrotonyl-CoA. 5-Methyl-3-oxo-4-hexenoyl-CoA + CoA <=> 3-Methylcrotonyl-CoA + Acetyl-CoA (R08095, EC 2.3.1.16). Catalysed by acetyl-CoA acyltransferase: GFH48_28325.
  2-Chloromaleylacetate <=> 2-Maleylacetate. 2-Chloromaleylacetate + NADH <=> 2-Maleylacetate + NAD+ + Cl- (R05355, EC 1.3.1.32). Catalysed by maleylacetate reductase: GFH48_10080.
  O-Phospho-L-serine <=> 3-Phosphonooxypyruvate. O-Phospho-L-serine + 2-Oxoglutarate <=> 3-Phosphonooxypyruvate + L-Glutamate (R04173, EC 2.6.1.52). Catalysed by phosphoserine aminotransferase: serC (GFH48_22775).
  2-Bromomaleylacetate <=> 2-Maleylacetate. 2-Bromomaleylacetate + NADH + H+ <=> 2-Maleylacetate + NAD+ + Bromide (R07781, EC 1.3.1.32). Catalysed by maleylacetate reductase: GFH48_10080.
  2,3,4,5-Tetrahydrodipicolinate <=> N-Succinyl-2-L-amino-6-oxoheptanedioate. Succinyl-CoA + 2,3,4,5-Tetrahydrodipicolinate + H2O <=> CoA + N-Succinyl-2-L-amino-6-oxoheptanedioate (R04365, EC 2.3.1.117). Catalysed by 2,3,4,5-tetrahydropyridine-2,6-dicarboxylate N-succinyltransferase: dapD (GFH48_30535).
  N-Succinyl-LL-2,6-diaminoheptanedioate <=> N-Succinyl-2-L-amino-6-oxoheptanedioate. N-Succinyl-LL-2,6-diaminoheptanedioate + 2-Oxoglutarate <=> N-Succinyl-2-L-amino-6-oxoheptanedioate + L-Glutamate (R04475, EC 2.6.1.17). Catalysed by acetylornithine/N-succinyldiaminopimelate aminotransferase: GFH48_32600; N-succinyldiaminopimelate aminotransferase: GFH48_19575.
  Chloroacetaldehyde <=> Chloroacetic acid. Chloroacetaldehyde + NAD+ + H2O <=> Chloroacetic acid + NADH + H+ (R05286, EC 1.2.1.3). Catalysed by aldehyde dehydrogenase (NAD+): GFH48_04640, GFH48_16330, GFH48_18780, GFH48_28260, GFH48_31770, GFH48_34730, GFH48_37430.
  trans-3-Chloro-2-propene-1-ol <=> trans-3-Chloroallyl aldehyde. trans-3-Chloro-2-propene-1-ol + NAD+ <=> trans-3-Chloroallyl aldehyde + NADH + H+ (R05233, EC 1.1.1.1). Catalysed by alcohol dehydrogenase: GFH48_01480, GFH48_04740; S-(hydroxymethyl)glutathione dehydrogenase / alcohol dehydrogenase: GFH48_28360, GFH48_31775; alcohol dehydrogenase, propanol-preferring: GFH48_33840, GFH48_34570, GFH48_37590.
  trans-3-Chloroallyl aldehyde <=> trans-3-Chloroacrylic acid. trans-3-Chloroallyl aldehyde + H2O <=> trans-3-Chloroacrylic acid + 2 H+ (R05237, EC 1.2.1.3). Catalysed by aldehyde dehydrogenase (NAD+): GFH48_04640, GFH48_16330, GFH48_18780, GFH48_28260, GFH48_31770, GFH48_34730, GFH48_37430.
  cis-3-Chloro-2-propene-1-ol <=> cis-3-Chloroallyl aldehyde. cis-3-Chloro-2-propene-1-ol + NAD+ <=> cis-3-Chloroallyl aldehyde + NADH + H+ (R05234, EC 1.1.1.1). Catalysed by alcohol dehydrogenase: GFH48_01480, GFH48_04740; S-(hydroxymethyl)glutathione dehydrogenase / alcohol dehydrogenase: GFH48_28360, GFH48_31775; alcohol dehydrogenase, propanol-preferring: GFH48_33840, GFH48_34570, GFH48_37590.
  cis-3-Chloroallyl aldehyde <=> cis-3-Chloroacrylic acid. cis-3-Chloroallyl aldehyde + H2O <=> cis-3-Chloroacrylic acid + 2 H+ (R05238, EC 1.2.1.3). Catalysed by aldehyde dehydrogenase (NAD+): GFH48_04640, GFH48_16330, GFH48_18780, GFH48_28260, GFH48_31770, GFH48_34730, GFH48_37430.
  Benzoylacetyl-CoA <=> Benzoyl-CoA. Benzoylacetyl-CoA + CoA <=> Benzoyl-CoA + Acetyl-CoA (R05506, EC 2.3.1.16). Catalysed by acetyl-CoA acyltransferase: GFH48_28325.
  Urea-1-carboxylate <=> CO2. Urea-1-carboxylate + H2O <=> 2 CO2 + 2 Ammonia (R00005, EC 3.5.1.54). Catalysed by allophanate hydrolase: atzF (GFH48_32235).
  2,5-Dichloro-4-oxohex-2-enedioate <=> 2-Chloro-3-oxoadipate. 2,5-Dichloro-4-oxohex-2-enedioate + 2 NADH + 2 H+ <=> 2-Chloro-3-oxoadipate + Hydrochloric acid + 2 NAD+ (R06848, EC 1.3.1.32). Catalysed by maleylacetate reductase: GFH48_10080.
  1-Hydroxymethylnaphthalene <=> 1-Naphthaldehyde. 1-Hydroxymethylnaphthalene + NAD+ <=> 1-Naphthaldehyde + NADH + H+ (R06917, EC 1.1.1.1). Catalysed by alcohol dehydrogenase: GFH48_01480, GFH48_04740; S-(hydroxymethyl)glutathione dehydrogenase / alcohol dehydrogenase: GFH48_28360, GFH48_31775; alcohol dehydrogenase, propanol-preferring: GFH48_33840, GFH48_34570, GFH48_37590.
  (2-Naphthyl)methanol <=> 2-Naphthaldehyde. (2-Naphthyl)methanol + NAD+ <=> 2-Naphthaldehyde + NADH + H+ (R06927, EC 1.1.1.1). Catalysed by alcohol dehydrogenase: GFH48_01480, GFH48_04740; S-(hydroxymethyl)glutathione dehydrogenase / alcohol dehydrogenase: GFH48_28360, GFH48_31775; alcohol dehydrogenase, propanol-preferring: GFH48_33840, GFH48_34570, GFH48_37590.
  2,4-Diamino-6-nitrotoluene <=> 2,4-Diamino-6-hydroxylaminotoluene (R08034, EC 1.12.99.6). Catalysed by hydrogenase small subunit: GFH48_05920.
  L-Fucono-1,5-lactone <=> L-Fuconate. L-Fucono-1,5-lactone + H2O <=> L-Fuconate (R10689, EC 3.1.1.120). Catalysed by L-fucono-1,5-lactonase: GFH48_01625, GFH48_07510.
  L-Fuconate <=> 2-Dehydro-3-deoxy-L-fuconate. L-Fuconate <=> 2-Dehydro-3-deoxy-L-fuconate + H2O (R03688, EC 4.2.1.68). Catalysed by L-fuconate dehydratase: GFH48_07530.
  2,3,5-Trichloromaleylacetate <=> 2,4-Dichloro-3-oxoadipate. 2,3,5-Trichloromaleylacetate + 2 NADH + 2 H+ <=> 2,4-Dichloro-3-oxoadipate + 2 NAD+ + Hydrochloric acid (R09137, EC 1.3.1.32). Catalysed by maleylacetate reductase: GFH48_10080.
  2,3,5-Trichloromaleylacetate <=> 2,4-Dichloro-3-oxoadipate. 2,3,5-Trichloromaleylacetate + 2 NADPH + 2 H+ <=> 2,4-Dichloro-3-oxoadipate + 2 NADP+ + Hydrochloric acid (R09138, EC 1.3.1.32). Catalysed by maleylacetate reductase: GFH48_10080.
  2-Chloro-5-methylmaleylacetate <=> 5-Methylmaleylacetate. 2-Chloro-5-methylmaleylacetate + NADH + H+ <=> 5-Methylmaleylacetate + NAD+ + Hydrochloric acid (R09223, EC 1.3.1.32). Catalysed by maleylacetate reductase: GFH48_10080.
  5-Methylmaleylacetate <=> 2-Methyl-3-oxoadipate. 5-Methylmaleylacetate + NADH + H+ <=> 2-Methyl-3-oxoadipate + NAD+ (R09224, EC 1.3.1.32). Catalysed by maleylacetate reductase: GFH48_10080.
  (R)-Lactate <=> Methylglyoxal. (R)-Lactate <=> Methylglyoxal + H2O (R09796, EC 4.2.1.130). Catalysed by D-lactate dehydratase / protein deglycase: hchA (GFH48_36620).
  Methanesulfonic acid <=> Sulfite. Methanesulfonic acid + Reduced FMN + Oxygen <=> FMN + Sulfite + H2O + Formaldehyde (R10206, EC 1.14.14.34, 1.14.14.5). Catalysed by FMN reductase: GFH48_03360, GFH48_18230, ssuE (GFH48_37385); alkanesulfonate monooxygenase: GFH48_37395.
  3,24-Dioxocholest-4-en-26-oyl-CoA <=> 3-Oxochol-4-en-24-oyl-CoA. 3,24-Dioxocholest-4-en-26-oyl-CoA + CoA <=> 3-Oxochol-4-en-24-oyl-CoA + Propanoyl-CoA (R13467, EC 2.3.1.16). Catalysed by acetyl-CoA acyltransferase: GFH48_28325.
  3,22-Dioxochol-4-en-24-oyl-CoA <=> 3-Oxopregnene-20-carboxyl-CoA. 3,22-Dioxochol-4-en-24-oyl-CoA + CoA <=> 3-Oxopregnene-20-carboxyl-CoA + Acetyl-CoA (R13471, EC 2.3.1.16). Catalysed by acetyl-CoA acyltransferase: GFH48_28325.
  3-[(3aS,4S,5R,7aS)-5-Hydroxy-7a-methyl-1-oxooctahydro-1H-inden-4-yl]-3-oxopropanoyl-CoA <=> (3aS,4S,5R,7aS)-5-Hydroxy-7a-methyl-1-oxooctahydro-1H-indene-4-carboxyl-CoA + Acetyl-CoA. 3-[(3aS,4S,5R,7aS)-5-Hydroxy-7a-methyl-1-oxooctahydro-1H-inden-4-yl]-3-oxopropanoyl-CoA + CoA <=> (3aS,4S,5R,7aS)-5-Hydroxy-7a-methyl-1-oxooctahydro-1H-indene-4-carboxyl-CoA + Acetyl-CoA (R13479, EC 2.3.1.16). Catalysed by acetyl-CoA acyltransferase: GFH48_28325.
  (3aS,4S,5R,7aS)-5-Hydroxy-7a-methyl-1-oxooctahydro-1H-indene-4-carboxyl-CoA <=> (7aS)-7a-Methyl-1,5-dioxo-2,3,5,6,7,7a-hexahydro-1H-indene-4-carboxyl-CoA (R13480). Catalysed by acyl-CoA dehydrogenase: GFH48_29875.
  9-Carboxy-6-methyl-3,7-dioxononanoyl-CoA <=> 7-Carboxy-4-methyl-5-oxoheptanoyl-CoA. 9-Carboxy-6-methyl-3,7-dioxononanoyl-CoA + CoA <=> 7-Carboxy-4-methyl-5-oxoheptanoyl-CoA + Acetyl-CoA (R13483, EC 2.3.1.16). Catalysed by acetyl-CoA acyltransferase: GFH48_28325.
  Guanidine <=> Carboxyguanidine. ATP + Guanidine + HCO3- <=> ADP + Orthophosphate + Carboxyguanidine (R13626, EC 6.3.4.26). Catalysed by urea/guanidine carboxylase: GFH48_32240.

## Other genes on the map
  GFH48_08270: CoA transferase [K01796; EC 5.1.99.4]
  sfnG (GFH48_37375): dimethyl sulfone monooxygenase SfnG [K17228; EC 1.14.14.35]

Name of this pathway: Microbial metabolism in diverse environments - Streptomyces fagopyri
KEGG pathway sfy01120

## Modules complete in this genome
  Ectoine biosynthesis, aspartate => ectoine (M00033)
  Pentose phosphate pathway, oxidative phase, glucose-6P => ribulose-5P (M00006)
  Pentose phosphate pathway, non-oxidative phase, fructose-6P => ribose-5P (M00007)
  Assimilatory sulfate reduction, sulfate => H2S (M00176)
  Phosphate acetyltransferase-acetate kinase pathway, acetyl-CoA => acetate (M00579)
  CAM (Crassulacean acid metabolism), dark (M00168)

## Related pathways
  Glycolysis / Gluconeogenesis; Citrate cycle (TCA cycle); Pentose phosphate pathway; Fructose and mannose metabolism; Ascorbate and aldarate metabolism; Purine metabolism; Glycine, serine and threonine metabolism; Lysine biosynthesis; Lysine degradation; Tyrosine metabolism; Phenylalanine metabolism; Chlorocyclohexane and chlorobenzene degradation; Benzoate degradation; Fluorobenzoate degradation; Phosphonate and phosphinate metabolism; Inositol phosphate metabolism; Pyruvate metabolism; Xylene degradation; Toluene degradation; Chloroalkane and chloroalkene degradation; Naphthalene degradation; Aminobenzoate degradation; Glyoxylate and dicarboxylate metabolism; Nitrotoluene degradation; Styrene degradation; Methane metabolism; Carbon fixation by Calvin cycle; Other carbon fixation pathways; Vitamin B6 metabolism; Nicotinate and nicotinamide metabolism; Atrazine degradation; Pinene, camphor and geraniol degradation; Nitrogen metabolism; Sulfur metabolism; Caprolactam degradation; Steroid degradation
